1120942.4 (emmamglass/ProbioticsAndWomensHealth): Terpenoid backbone biosynthesis
Organism: Schaalia georgiae DSM 6843
12 reactions and 10 genes.
The model file names no subsystems; reactions are grouped by the subsystem or pathway that their identifiers have in BiGG, VMH, KEGG or MetaCyc, so a group may be only a fragment of its pathway.
The model names genes by KEGG entries, such as soo:FBF35_02635. These are probably homologs, not this organism's own genes.

reaction | equation | compartment | EC | gene rule | PMID
Cdp-Me Kinase | 4--cytidine5-diphospho-2-C-methyl-D-erythritol + ATP <-> 2-phospho-4--cytidine5-diphospho-2-C-methyl-D-erythritol + ADP + H+ | cytosol | 2.7.1.148 | soo:FBF35_02635 | -
(E)-4-hydroxy-3-methylbut-2-en-1-yl-diphosphate:oxidized ferredoxin | 2-C-methyl-D-erythritol2-4-cyclodiphosphate + 2 H+ + 2 Reducedferredoxin <-> H2O + 1-Hydroxy-2-methyl-2-butenyl 4-diphosphate + 2 Oxidizedferredoxin | cytosol | 1.17.7.1 | amy:ADJ76_03675 | -
(E)-4-hydroxy-3-methylbut-2-en-1-yl diphosphate reductase | 1-Hydroxy-2-methyl-2-butenyl 4-diphosphate + NADH + H+ -> H2O + NAD + DMAPP | cytosol | 1.17.1.2 | soo:FBF35_08065 or mtho:MOTHE_c13140 | -
(2E,6E)-farnesyl diphosphate synthetase | DMAPP + Isopentenyldiphosphate -> PPi + H+ + Geranyldiphosphate | cytosol | 2.5.1.1 | soo:FBF35_04605 | -
(2E,6E)-farnesyl diphosphate synthase | Geranyldiphosphate + Isopentenyldiphosphate -> Farnesyldiphosphate + PPi + H+ | cytosol | 2.5.1.10 | soo:FBF35_04605 | -
Trans,Trans-Farnesyl-Diphosphate:Isopentenyl-Diphosphate Farnesyltranstransferase | Isopentenyldiphosphate + Farnesyldiphosphate -> PPi + H+ + Geranylgeranyl diphosphate | cytosol | 2.5.1.29 | soo:FBF35_04605 | -
Heppp Synthase | 4 Isopentenyldiphosphate + Farnesyldiphosphate -> all-trans-Heptaprenyl diphosphate + 4 PPi + 4 H+ | cytosol | 2.5.1.30 | amy:ADJ76_06140 | -
Z-farnesyl diphosphate synthase | Isopentenyldiphosphate + Geranyldiphosphate -> (2Z,6E)-Farnesyl diphosphate + PPi + H+ | cytosol | 2.5.1.68 | amy:ADJ76_01105 | -
(E)-4-hydroxy-3-methylbut-2-en-1-yl diphosphate reductase | NADPH + H+ + 1-Hydroxy-2-methyl-2-butenyl 4-diphosphate -> H2O + NADP + Isopentenyldiphosphate | cytosol | 1.17.1.2 | soo:FBF35_08065 or mtho:MOTHE_c13140 | -
Di-Trans,Poly-Cis-Decaprenyl-Diphosphate:Isopentenyl-Diphosphate | 7 Isopentenyldiphosphate + trans,trans,cis-Geranylgeranyl diphosphate -> 7 PPi + 7 H+ + Bactoprenyl diphosphate | cytosol | 2.5.1.31 | soo:FBF35_03530 | -
1-Deoxy-D-xylulose-5-phosphate isomeroreductase | 2-C-methyl-D-erythritol4-phosphate + NADP <-> 1-deoxy-D-xylulose5-phosphate + NADPH + H+ | cytosol | 1.1.1.267 | amy:ADJ76_03685 | -
2-C-methyl-D-erythritol 2,4-cyclodiphosphate synthase | CMP + 2-C-methyl-D-erythritol2-4-cyclodiphosphate -> 2-phospho-4--cytidine5-diphospho-2-C-methyl-D-erythritol | cytosol | 4.6.1.12 | soo:FBF35_01315 | -